One subsystem of AGORA2 Cutibacterium acnes HL059PA1, a genome-scale metabolic model of Cutibacterium acnes HL059PA1, version 2.01: 4 reactions and 2 genes.

reaction | equation | compartment | EC | gene rule | PMID
Coniferyl aldehyde:NADP oxidoreductase | Coniferaldehyde + H2O + NADP+ <=> Ferulate + 2 H+ + NADPH | cytosol | - | WP_002524680.1 or HMPREF9589_RS02840 | -
Coniferyl aldehyde:NAD oxidoreductase | Coniferaldehyde + H2O + NAD+ <=> Ferulate + 2 H+ + NADH | cytosol | - | HMPREF9589_RS02840 or WP_002524680.1 | -
sinapoyl aldehyde:NADP oxidoreductase | H2O + NADP+ + Sinapaldehyde <=> 2 H+ + NADPH + Sinapate | cytosol | - | HMPREF9589_RS02840 or WP_002524680.1 | -
sinapoyl aldehyde:NAD oxidoreductase | H2O + NAD+ + Sinapaldehyde <=> 2 H+ + NADH + Sinapate | cytosol | - | HMPREF9589_RS02840 or WP_002524680.1 | -

Genes: WP_002524680.1, HMPREF9589_RS02840

Subsystem: Phenylpropanoid biosynthesis